One subsystem of reduced_model_S29 (LewisLabUCSD/iCHO3K), a genome-scale metabolic model of an organism or community that the file does not name: 3 reactions and 2 genes.

1. adenine phosphoribosyltransferase, EC 2.4.2.7, 2.4.2.8
   adenine + 5-phospho-alpha-d-ribose 1-diphosphate → amp c10h12n5o7p + diphosphate  (cytosol)
   Genes: Aprt

2. guanine phosphoribosyltransferase, EC 2.4.2.22, 2.4.2.7, 2.4.2.8
   5-phospho-alpha-d-ribose 1-diphosphate + guanine → diphosphate + gmp c10h12n5o8p  (cytosol)
   Genes: Hprt1

3. hypoxanthine phosphoribosyltransferase (Hypoxanthine), EC 2.4.2.8
   5-phospho-alpha-d-ribose 1-diphosphate + hypoxanthine → diphosphate + imp c10h11n4o8p  (cytosol)
   Genes: Hprt1

Genes: Aprt, Hprt1

Subsystem: NUCLEOTIDE SALVAGE PATHWAY